SRR9205619.asm1 (Gibbons-Lab/2021_microbiome_course_data): Pyrimidine catabolism
Organism: an organism or community that the file does not name
4 reactions and 2 genes.
The model file names no subsystems; reactions are grouped by the subsystem or pathway that their identifiers have in BiGG, VMH, KEGG or MetaCyc, so a group may be only a fragment of its pathway.

- 5,6-Dihydrothymine + H2O -> 3-Ureidoisobutyrate + H+ in the cytosol. Dihydropyrimidinase (dihydrothymine) (EC 3.5.2.2), encoded by k141_1868_6. Rhea 37335, 37336; MetaNetX MNXR97433.
- 5,6-dihydrouracil + NADP+ <-> H+ + NADPH + Uracil in the cytosol. Dihydrouracil dehydrogenase (NADP) (EC 1.3.1.2), encoded by k141_1888_1. Rhea 18093, 18094; KEGG R00978; MetaNetX MNXR97814.
- 5,6-Dihydrothymine + NADP+ <-> H+ + NADPH + Thymine in the cytosol. Dihydrothymin dehydrogenase (NADP) (EC 1.3.1.2), encoded by k141_1888_1. MetaNetX MNXR97815.
- N-Carbamoyl-beta-alanine + H2O + 2 H+ -> Beta-Alanine + CO2 + Ammonium in the cytosol. B-ureidopropionase (EC 3.5.1.6), no gene assigned. Rhea 11184, 11185; KEGG R00905; MetaNetX MNXR96347.

Genes: k141_1868_6, k141_1888_1